One subsystem of AGORA2 Ruminococcaceae nov ERR2221149, a genome-scale metabolic model of Ruminococcaceae nov ERR2221149, version 2.01: 4 reactions and 3 genes.

- Dimethylallyl diphosphate + Isopentenyl diphosphate -> Geranyl diphosphate + Diphosphate in the cytosol. Dimethylallyltranstransferase (EC 2.5.1.1), encoded by ERR2221149.contigs.RAST.CDS.125 and unknown genes.
- Geranyl diphosphate + Isopentenyl diphosphate -> Farnesyl diphosphate + Diphosphate in the cytosol. Geranyltranstransferase (EC 2.5.1.10), encoded by unknown genes and ERR2221149.contigs.RAST.CDS.125.
- Farnesyl diphosphate + Isopentenyl diphosphate -> 2-trans,6-trans,10-trans-geranylgeranyl diphosphate(3-) + Diphosphate in the cytosol. Farnesyltranstransferase (EC 2.5.1.29), encoded by ERR2221149.contigs.RAST.CDS.232.
- Farnesyl diphosphate + Isopentenyl diphosphate -> Diphosphate + trans,trans,cis-Geranylgeranyl diphosphate in the cytosol. Farnesyltranstransferase (Trans, Trans, Cis-Geranylgeranyl Diphosphate-Generating) (EC 2.5.1.-), encoded by ERR2221149.contigs.RAST.CDS.901.

Genes: ERR2221149.contigs.RAST.CDS.125, ERR2221149.contigs.RAST.CDS.232, ERR2221149.contigs.RAST.CDS.901

Subsystem: Cholesterol metabolism